One subsystem of AGORA2 Blautia nov ERR2221279, a genome-scale metabolic model of Blautia nov ERR2221279, version 2.01: 23 reactions and 27 genes.

1. (R)-2,3-Dihydroxy-3-methylpentanoate:NADP+ oxidoreductase, EC 1.1.1.86
   (R)-2,3-Dihydroxy-3-methylpentanoate + Nicotinamide adenine dinucleotide phosphate <-> (R)-3-Hydroxy-3-methyl-2-oxopentanoate + proton + Nicotinamide adenine dinucleotide phosphate - reduced  (cytosol)
   Genes: ERR2221279.contigs.RAST.CDS.5539 or ERR2221279.contigs.RAST.CDS.586

2. (S)-2-Aceto-2-hydroxybutanoate isomerase, EC 1.1.1.86, 5.4.99.3
   (S)-2-Aceto-2-hydroxybutanoate <-> (R)-3-Hydroxy-3-methyl-2-oxopentanoate  (cytosol)
   Genes: ERR2221279.contigs.RAST.CDS.5539 or ERR2221279.contigs.RAST.CDS.586

3. acyl-CoA dehydrogenase (Isobutiryl-CoA), EC 1.3.8.1
   2 isobutyryl-CoA(4-) + O2 -> 2 2-Methylprop-2-enoyl-CoA + 2 Water  (cytosol)
   Genes: ERR2221279.contigs.RAST.CDS.3347 or ERR2221279.contigs.RAST.CDS.794 or ERR2221279.contigs.RAST.CDS.1836 or ERR2221279.contigs.RAST.CDS.1522

4. dihydroxy-acid dehydratase (2,3-dihydroxy-3-methylbutanoate), EC 4.2.1.9
   (R)-2,3-Dihydroxy-3-methylbutanoate -> 3-methyl-2-oxobutanoate + Water  (cytosol)
   Genes: ERR2221279.contigs.RAST.CDS.3039 or ERR2221279.contigs.RAST.CDS.1920 or ERR2221279.contigs.RAST.CDS.5065

5. 3-methyl-2-oxobutanoate synthase, EC 2.3.3.13, 4.1.3.12
   3-Carboxy-3-hydroxy-4-methylpentanoate + Coenzyme A + proton <-> 3-methyl-2-oxobutanoate + Acetyl-CoA + Water  (cytosol)
   Genes: ERR2221279.contigs.RAST.CDS.5552 or ERR2221279.contigs.RAST.CDS.589

6. Valine Transaminase, EC 2.6.1.42, 2.6.1.6
   2-Oxoglutarate + L-valine <-> 3-methyl-2-oxobutanoate + L-glutamate  (cytosol)
   Genes: ERR2221279.contigs.RAST.CDS.1443 or ERR2221279.contigs.RAST.CDS.4412

7. Isoleucine Transaminase, EC 2.6.1.42
   2-Oxoglutarate + L-isoleucine <-> 3-methyl-2-oxopentanoate + L-glutamate  (cytosol)
   Genes: ERR2221279.contigs.RAST.CDS.4412 or ERR2221279.contigs.RAST.CDS.1443

8. 2-oxoisovalerate dehydrogenase (acylating; 3-methyl-2-oxopentanoate), EC 1.2.1.25
   3-methyl-2-oxopentanoate + Coenzyme A + Nicotinamide adenine dinucleotide -> 2-methylbutanoyl-CoA(4-) + Carbon dioxide + Nicotinamide adenine dinucleotide - reduced  (cytosol)

9. (S)-2-methylbutanoyl-CoA:oxygen 2,3-oxidoreductase, EC 1.3.8.1
   2 2-methylbutanoyl-CoA(4-) + O2 -> 2 2-methylcrotonoyl-CoA(4-) + 2 Water  (cytosol)
   Genes: ERR2221279.contigs.RAST.CDS.1522 or ERR2221279.contigs.RAST.CDS.1836 or ERR2221279.contigs.RAST.CDS.794 or ERR2221279.contigs.RAST.CDS.3347

10. Leucine Transaminase, EC 2.6.1.42, 2.6.1.6, 2.6.1.67
   2-Oxoglutarate + L-leucine <-> 4-methyl-2-oxopentanoate + L-glutamate  (cytosol)
   Genes: ERR2221279.contigs.RAST.CDS.4412 or ERR2221279.contigs.RAST.CDS.1443

11. 2-oxoisovalerate dehydrogenase (acylating; 4-methyl-2-oxopentaoate), EC 1.2.1.25
   4-methyl-2-oxopentanoate + Coenzyme A + Nicotinamide adenine dinucleotide <-> Carbon dioxide + Isovaleryl-CoA + Nicotinamide adenine dinucleotide - reduced  (cytosol)

12. Dihydroxy-acid dehydratase (2,3-dihydroxy-3-methylpentanoate), EC 4.2.1.9
   (R)-2,3-Dihydroxy-3-methylpentanoate -> 3-methyl-2-oxopentanoate + Water  (cytosol)
   Genes: ERR2221279.contigs.RAST.CDS.3039 or ERR2221279.contigs.RAST.CDS.5065 or ERR2221279.contigs.RAST.CDS.1920

13. 3-isopropylmalate dehydrogenase (EC 1.1.1.85)
   3-Carboxy-2-hydroxy-4-methylpentanoate + Nicotinamide adenine dinucleotide <-> 3-Carboxy-4-methyl-2-oxopentanoate + proton + Nicotinamide adenine dinucleotide - reduced  (cytosol)
   Genes: ERR2221279.contigs.RAST.CDS.12 or ERR2221279.contigs.RAST.CDS.3038 or ERR2221279.contigs.RAST.CDS.1614

14. 3-isopropylmalate dehydratase, EC 4.2.1.33
   3-Carboxy-2-hydroxy-4-methylpentanoate <-> 2-Isopropylmaleate + Water  (cytosol)
   Genes: (ERR2221279.contigs.RAST.CDS.5542 or ERR2221279.contigs.RAST.CDS.11) or (ERR2221279.contigs.RAST.CDS.5541 or ERR2221279.contigs.RAST.CDS.10) or ((ERR2221279.contigs.RAST.CDS.5542 or ERR2221279.contigs.RAST.CDS.11) and (ERR2221279.contigs.RAST.CDS.10 or ERR2221279.contigs.RAST.CDS.5541))

15. 2-isopropylmalate hydratase, EC 4.2.1.33
   2-Isopropylmaleate + Water <-> 3-Carboxy-3-hydroxy-4-methylpentanoate  (cytosol)
   Genes: (ERR2221279.contigs.RAST.CDS.5542 or ERR2221279.contigs.RAST.CDS.11) or (ERR2221279.contigs.RAST.CDS.5541 or ERR2221279.contigs.RAST.CDS.10) or ((ERR2221279.contigs.RAST.CDS.5541 or ERR2221279.contigs.RAST.CDS.10) and (ERR2221279.contigs.RAST.CDS.5542 or ERR2221279.contigs.RAST.CDS.11))

16. ketol-acid reductoisomerase (2,3-dihydroxy-3-methylbutanoate), EC 1.1.1.86
   (R)-2,3-Dihydroxy-3-methylbutanoate + Nicotinamide adenine dinucleotide phosphate <-> (S)-2-Acetolactate + proton + Nicotinamide adenine dinucleotide phosphate - reduced  (cytosol)
   Genes: ERR2221279.contigs.RAST.CDS.586 or ERR2221279.contigs.RAST.CDS.5539

17. 2-Acetolactate pyruvate-lyase (carboxylating), EC 2.2.1.6
   (S)-2-Acetolactate + Thiamine diphosphate <-> Hydroxy ethyl Thiamin diphosphate + Pyruvate  (cytosol)
   Genes: (ERR2221279.contigs.RAST.CDS.3041 or ERR2221279.contigs.RAST.CDS.1921) and (ERR2221279.contigs.RAST.CDS.1922 or ERR2221279.contigs.RAST.CDS.5538 or ERR2221279.contigs.RAST.CDS.585)

18. (S)-2-Aceto-2-hydroxybutanoate pyruvate-lyase (carboxylating), EC 2.2.1.6
   2-Oxobutanoate + Hydroxy ethyl Thiamin diphosphate <-> (S)-2-Aceto-2-hydroxybutanoate + Thiamine diphosphate  (cytosol)
   Genes: (ERR2221279.contigs.RAST.CDS.3041 or ERR2221279.contigs.RAST.CDS.1921) and (ERR2221279.contigs.RAST.CDS.585 or ERR2221279.contigs.RAST.CDS.5538 or ERR2221279.contigs.RAST.CDS.1922)

19. pyruvatethiamin diphosphate acetaldehydetransferase, EC 2.2.1.6
   proton + Pyruvate + Thiamine diphosphate -> Carbon dioxide + Hydroxy ethyl Thiamin diphosphate  (cytosol)
   Genes: (ERR2221279.contigs.RAST.CDS.1922 or ERR2221279.contigs.RAST.CDS.585 or ERR2221279.contigs.RAST.CDS.5538) and (ERR2221279.contigs.RAST.CDS.1921 or ERR2221279.contigs.RAST.CDS.3041)

20. (S)-2-Acetolactate isomerase, EC 5.4.99.3, 1.1.1.86
   (S)-2-Acetolactate <-> 2-Oxo-3-hydroxyisovalerate  (cytosol)
   Genes: ERR2221279.contigs.RAST.CDS.586 or ERR2221279.contigs.RAST.CDS.5539

21. ketol-acid reductoisomerase (2,3-dihydroxy-3-methylbutanoate), EC 1.1.1.86
   (R)-2,3-Dihydroxy-3-methylbutanoate + Nicotinamide adenine dinucleotide phosphate <-> 2-Oxo-3-hydroxyisovalerate + proton + Nicotinamide adenine dinucleotide phosphate - reduced  (cytosol)
   Genes: ERR2221279.contigs.RAST.CDS.5539 or ERR2221279.contigs.RAST.CDS.586

22. 2-Methylacetyl-CoA thiolase, EC 2.3.1.16
   2-methylacetoacetyl-CoA(4-) + Coenzyme A -> Acetyl-CoA + Propanoyl-CoA  (cytosol)
   Genes: ERR2221279.contigs.RAST.CDS.2696

23. methylmalonate-semialdehyde dehydrogenase (propanol), EC 1.2.1.27
   Coenzyme A + Nicotinamide adenine dinucleotide + Propanal -> proton + Nicotinamide adenine dinucleotide - reduced + Propanoyl-CoA  (cytosol)
   Genes: ERR2221279.contigs.RAST.CDS.4549

Subsystem: Valine, leucine, and isoleucine metabolism